E. coli iJR904 (bioasp/meneco-pp): Glycine, serine, alanine, and threonine metabolism
Organism: an organism or community that the file does not name
3 reactions.
The model file names no subsystems; reactions are grouped by the subsystem or pathway that their identifiers have in BiGG, VMH, KEGG or MetaCyc, so a group may be only a fragment of its pathway.

reaction | equation | compartment | EC | gene rule | PMID
GHMT2 | ser-L + 5,6,7,8-Tetrahydrofolate => 5,10-Methylenetetrahydrofolate + H2O + Glycine | cytosol | - | - | -
THRAr | thr-L <=> Acetaldehyde + Glycine | cytosol | - | - | -
GLYATi | L-2-Amino-3-oxobutanoate + CoA => Glycine + Acetyl-CoA | cytosol | - | - | -